Metabolic pathways - Psychrosphaera ytuae (part 7 of 7)
KEGG pathway psym01100
Organism: Psychrosphaera ytuae (Prokaryotes > Bacteria > other Gammaproteobacteria > Psychrosphaera)
Derived from the reference map by orthology, which does not show that the pathway is active here.

Further reactions
  N-Carbamoylputrescine <=> Putrescine. N-Carbamoylputrescine + H2O <=> Putrescine + CO2 + Ammonia (R01152, EC 3.5.1.53). Catalysed by N-carbamoylputrescine amidase: J1N51_01315.
  4-Aminobutyraldehyde <=> 4-Aminobutanoate. 4-Aminobutyraldehyde + NADP+ + H2O <=> 4-Aminobutanoate + NADPH + H+ (R01986, EC 1.2.1.3). Catalysed by aldehyde dehydrogenase (NAD+): J1N51_07880.
  4-Aminobutyraldehyde <=> 4-Aminobutanoate. 4-Aminobutyraldehyde + NAD+ + H2O <=> 4-Aminobutanoate + NADH + H+ (R02549, EC 1.2.1.3). Catalysed by aldehyde dehydrogenase (NAD+): J1N51_07880.
  3,4-Dihydroxymandelaldehyde <=> 3,4-Dihydroxyphenylethyleneglycol. 3,4-Dihydroxyphenylethyleneglycol + NAD+ <=> 3,4-Dihydroxymandelaldehyde + NADH + H+ (R04880, EC 1.1.1.1). Catalysed by S-(hydroxymethyl)glutathione dehydrogenase / alcohol dehydrogenase: J1N51_12745.
  L-Glutamate 5-semialdehyde <=> L-Glutamate. L-Glutamate 5-semialdehyde + NAD+ + H2O <=> L-Glutamate + NADH + H+ (R00245, EC 1.2.1.88). Catalysed by RHH-type transcriptional regulator, proline utilization regulon repressor / proline dehydrogenase / delta 1-pyrroline-5-carboxylate dehydrogenase: putA.
  3'-Phosphoadenylyl sulfate <=> Adenylyl sulfate. 3'-Phosphoadenylyl sulfate + H2O <=> Adenylyl sulfate + Orthophosphate (R00508, EC 3.1.3.7). Catalysed by 3'(2'), 5'-bisphosphate nucleotidase: cysQ (J1N51_08785).
  Parapyruvate <=> Pyruvate. Parapyruvate <=> 2 Pyruvate (R00008, EC 4.1.3.17). Catalysed by 4-hydroxy-4-methyl-2-oxoglutarate aldolase: J1N51_14645.
  sn-Glycerol 3-phosphate <=> Glycerone phosphate. sn-Glycerol 3-phosphate + NAD+ <=> Glycerone phosphate + NADH + H+ (R00842, EC 1.1.1.94). Catalysed by glycerol-3-phosphate dehydrogenase (NAD(P)+): gpsA (J1N51_07505).
  sn-Glycerol 3-phosphate <=> Glycerone phosphate. sn-Glycerol 3-phosphate + NADP+ <=> Glycerone phosphate + NADPH + H+ (R00844, EC 1.1.1.94). Catalysed by glycerol-3-phosphate dehydrogenase (NAD(P)+): gpsA.
  sn-Glycerol 3-phosphate <=> 1-Acyl-sn-glycerol 3-phosphate. Acyl phosphate + sn-Glycerol 3-phosphate <=> 1-Acyl-sn-glycerol 3-phosphate + Orthophosphate (R12241, EC 2.3.1.275). Catalysed by acyl phosphate:glycerol-3-phosphate acyltransferase: plsY (J1N51_13055).
  1-Organyl-2-lyso-sn-glycero-3-phosphocholine <=> 1-Radyl-2-acyl-sn-glycero-3-phosphocholine. 1-Radyl-2-acyl-sn-glycero-3-phosphocholine + H2O <=> 1-Organyl-2-lyso-sn-glycero-3-phosphocholine + Carboxylate (R07387, EC 3.1.1.4). Catalysed by phospholipase A1/A2: J1N51_03575, J1N51_12590.
  1,2-Diacyl-sn-glycerol <=> Phosphatidate. ATP + 1,2-Diacyl-sn-glycerol <=> ADP + Phosphatidate (R02240, EC 2.7.1.107). Catalysed by diacylglycerol kinase (ATP): J1N51_09655.
  N-Acetyl-D-glucosamine 6-phosphate <=> D-Glucosamine 6-phosphate. N-Acetyl-D-glucosamine 6-phosphate + H2O <=> D-Glucosamine 6-phosphate + Acetate (R02059, EC 3.5.1.25). Catalysed by N-acetylglucosamine-6-phosphate deacetylase: nagA (J1N51_10790).
  N-Acetyl-D-glucosamine 6-phosphate <=> N-Acetylmuramic acid 6-phosphate. (R)-Lactate + N-Acetyl-D-glucosamine 6-phosphate <=> N-Acetylmuramic acid 6-phosphate + H2O (R08555, EC 4.2.1.126). Catalysed by N-acetylmuramic acid 6-phosphate etherase: murQ (J1N51_06040).
  CDP-diacylglycerol <=> Phosphatidylglycerophosphate. CDP-diacylglycerol + sn-Glycerol 3-phosphate <=> CMP + Phosphatidylglycerophosphate (R01801, EC 2.7.8.5). Catalysed by CDP-diacylglycerol---glycerol-3-phosphate 3-phosphatidyltransferase: pgsA (J1N51_14515).
  Phosphatidylglycerophosphate <=> Phosphatidylglycerol. Phosphatidylglycerophosphate + H2O <=> Phosphatidylglycerol + Orthophosphate (R02029, EC 3.1.3.27). Catalysed by phosphatidylglycerophosphatase A: J1N51_14260.
  D-Glucose 6-phosphate <=> D-Glucose. ATP + D-Glucose <=> ADP + D-Glucose 6-phosphate (R00299, EC 2.7.1.2). Catalysed by glucokinase: J1N51_02540.
  D-Glucose 6-phosphate <=> D-Fructose 6-phosphate (R00771, EC 5.3.1.9). Catalysed by glucose-6-phosphate isomerase: pgi.
  D-Ornithine <=> 5-Amino-2-oxopentanoic acid. D-Ornithine + 2-Oxo acid <=> 5-Amino-2-oxopentanoic acid + D-Amino acid (R02459, EC 2.6.1.21). Catalysed by D-alanine transaminase: J1N51_06030.
  Glutathione <=> Cys-Gly. Glutathione + H2O <=> Cys-Gly + L-Glutamate (R00494, EC 3.4.19.13). Catalysed by gamma-glutamyltranspeptidase / glutathione hydrolase: ggt (J1N51_01640).
  Cys-Gly <=> Glycine + L-Cysteine. Cys-Gly + H2O <=> L-Cysteine + Glycine (R00899, EC 3.4.11.1, 3.4.11.2, 3.4.11.23). Catalysed by leucyl aminopeptidase: J1N51_12260, pepA (J1N51_12820); aminopeptidase N: pepN (J1N51_01185); PepB aminopeptidase: pepB (J1N51_07395).
  Glutathione <=> (5-L-Glutamyl)-L-amino acid. Glutathione + L-Amino acid <=> Cys-Gly + (5-L-Glutamyl)-L-amino acid (R01262, EC 2.3.2.2). Catalysed by gamma-glutamyltranspeptidase / glutathione hydrolase: ggt.
  R-S-Glutathione <=> R-S-Cysteinylglycine. R-S-Glutathione + H2O <=> R-S-Cysteinylglycine + L-Glutamate (R03916, EC 2.3.2.2). Catalysed by gamma-glutamyltranspeptidase / glutathione hydrolase: ggt.
  R-S-Cysteinylglycine <=> S-Substituted L-cysteine. R-S-Cysteinylglycine + H2O <=> S-Substituted L-cysteine + Glycine (R04951, EC 3.4.11.1, 3.4.11.2, 3.4.11.23). Catalysed by leucyl aminopeptidase: J1N51_12260, pepA; aminopeptidase N: pepN; PepB aminopeptidase: pepB.
  Glutathione disulfide <=> Glutathione. 2 Glutathione + NADP+ <=> Glutathione disulfide + NADPH + H+ (R00115, EC 1.8.1.7). Catalysed by glutathione reductase (NADPH): gorA (J1N51_08240).
  Glutathione disulfide <=> Glutathione. 2 Glutathione + ROOH <=> Glutathione disulfide + H2O + ROH (R12578, EC 1.11.1.27). Catalysed by glutaredoxin/glutathione-dependent peroxiredoxin: J1N51_08260.
  Peptide <=> L-Proline. Peptide + H2O <=> L-Proline + Peptide (R00135, EC 3.4.11.5). Catalysed by proline iminopeptidase: pip (J1N51_11570).
  4-Carboxy-4-hydroxy-2-oxoadipate <=> Oxaloacetate. 4-Carboxy-4-hydroxy-2-oxoadipate <=> Oxaloacetate + Pyruvate (R00350, EC 4.1.3.17). Catalysed by 4-hydroxy-4-methyl-2-oxoglutarate aldolase: J1N51_14645.
  4-Hydroxy-2-oxoglutarate <=> Glyoxylate. 4-Hydroxy-2-oxoglutarate <=> Pyruvate + Glyoxylate (R00470, EC 4.1.3.42). Catalysed by 2-dehydro-3-deoxyphosphogluconate aldolase / (4S)-4-hydroxy-2-oxoglutarate aldolase: J1N51_02535.
  L-Asparagine <=> L-Aspartate. L-Asparagine + H2O <=> L-Aspartate + Ammonia (R00485, EC 3.5.1.1). Catalysed by L-asparaginase: ansA (J1N51_02385); L-asparaginase / beta-aspartyl-peptidase: J1N51_02760.
  L-Asparagine <=> L-Aspartate. ATP + L-Aspartate + L-Glutamine + H2O <=> AMP + Diphosphate + L-Asparagine + L-Glutamate (R00578, EC 6.3.5.4). Catalysed by asparagine synthase (glutamine-hydrolysing): asnB (J1N51_00045), asnB (J1N51_10235), asnB (J1N51_10270).
  ITP <=> IMP. ITP + H2O <=> IMP + Diphosphate (R00720, EC 3.6.1.66). Catalysed by XTP/dITP diphosphohydrolase: J1N51_04010; nucleoside triphosphate diphosphatase: mazG.
  ITP <=> IDP. ATP + IDP <=> ADP + ITP (R00722, EC 2.7.4.6). Catalysed by nucleoside-diphosphate kinase: ndk.
  Ethanol <=> Acetaldehyde. Ethanol + NADP+ <=> Acetaldehyde + NADPH + H+ (R00746, EC 1.1.1.2). Catalysed by alcohol/geraniol dehydrogenase (NADP+): J1N51_08400.
  Ethanol <=> Acetaldehyde. Ethanol + NAD+ <=> Acetaldehyde + NADH + H+ (R00754, EC 1.1.1.1). Catalysed by S-(hydroxymethyl)glutathione dehydrogenase / alcohol dehydrogenase: J1N51_12745.
  ADP-ribose <=> D-Ribose 5-phosphate. ADP-ribose + H2O <=> AMP + D-Ribose 5-phosphate (R01054, EC 3.6.1.13, 3.6.1.-). Catalysed by ADP-ribose diphosphatase: nudF (J1N51_05820); ADP compounds hydrolase: nudE (J1N51_08790).
  O-Acetyl-L-homoserine <=> L-Homocysteine. O-Acetyl-L-homoserine + Hydrogen sulfide <=> L-Homocysteine + Acetate (R01287, EC 2.5.1.49). Catalysed by O-acetylhomoserine (thiol)-lyase: J1N51_11370.
  Cob(I)alamin <=> Cobamide coenzyme. ATP + Cob(I)alamin <=> Triphosphate + Cobamide coenzyme (R01492, EC 2.5.1.17). Catalysed by cob(I)alamin adenosyltransferase: cobO.
  Deoxycytidine <=> dCMP. dCMP + H2O <=> Deoxycytidine + Orthophosphate (R01664, EC 3.1.3.5, 3.1.3.89). Catalysed by 5'/3'-nucleotidase: surE; 5'-deoxynucleotidase: yfbR; 5'-nucleotidase / UDP-sugar diphosphatase: J1N51_01805.
  Pyridoxal <=> Pyridoxamine. Pyridoxamine + H2O + Oxygen <=> Pyridoxal + Ammonia + Hydrogen peroxide (R01710, EC 1.4.3.5). Catalysed by pyridoxamine 5'-phosphate oxidase: pdxH, J1N51_14625.
  Pyridoxal <=> Pyridoxine. Pyridoxine + Oxygen <=> Pyridoxal + Hydrogen peroxide (R01711, EC 1.4.3.5). Catalysed by pyridoxamine 5'-phosphate oxidase: pdxH, J1N51_14625.
  (R)-S-Lactoylglutathione <=> (R)-Lactate. (R)-S-Lactoylglutathione + H2O <=> Glutathione + (R)-Lactate (R01736, EC 3.1.2.6). Catalysed by hydroxyacylglutathione hydrolase: J1N51_02090, gloB (J1N51_02615).
  O-Acetyl-L-homoserine <=> L-Homoserine. Acetyl-CoA + L-Homoserine <=> CoA + O-Acetyl-L-homoserine (R01776, EC 2.3.1.31). Catalysed by homoserine O-acetyltransferase/O-succinyltransferase: J1N51_03225.
  O-Acetyl-L-homoserine <=> L-Homocysteine. O-Acetyl-L-homoserine + Thiosulfate + Thioredoxin + H+ <=> L-Homocysteine + Sulfite + Thioredoxin disulfide + Acetate (R02026). Catalysed by cystathionine gamma-synthase: metB; O-acetylhomoserine (thiol)-lyase: J1N51_11370.
  Imidazole-4-acetaldehyde <=> Imidazole-4-acetate. Imidazole-4-acetaldehyde + NAD+ + H2O <=> Imidazole-4-acetate + NADH + H+ (R04065, EC 1.2.1.3). Catalysed by aldehyde dehydrogenase (NAD+): J1N51_07880.
  Arachidonate <=> Phosphatidylcholine. Phosphatidylcholine + H2O <=> 1-Acyl-sn-glycero-3-phosphocholine + Arachidonate (R01317, EC 3.1.1.4). Catalysed by phospholipase A1/A2: J1N51_03575, J1N51_12590.
  Nicotinamide-beta-riboside <=> Nicotinamide. Nicotinamide-beta-riboside + Orthophosphate <=> Nicotinamide + alpha-D-Ribose 1-phosphate (R02294, EC 2.4.2.1). Catalysed by purine-nucleoside phosphorylase: J1N51_01300.
  Nicotinamide-beta-riboside <=> Nicotinamide D-ribonucleotide. Nicotinamide D-ribonucleotide + H2O <=> Nicotinamide-beta-riboside + Orthophosphate (R02323, EC 3.1.3.5). Catalysed by 5'/3'-nucleotidase: surE; 5'-nucleotidase / UDP-sugar diphosphatase: J1N51_01805.
  Nicotinamide D-ribonucleotide <=> NAD+. NAD+ + H2O <=> AMP + Nicotinamide D-ribonucleotide (R00103, EC 3.6.1.22, 3.6.1.9). Catalysed by NAD+ diphosphatase: nudC; nucleoside triphosphate diphosphatase: mazG.
  Nicotinamide D-ribonucleotide <=> NAD+. ATP + Nicotinamide D-ribonucleotide <=> Diphosphate + NAD+ (R00137, EC 2.7.7.18). Catalysed by nicotinate-nucleotide adenylyltransferase: nadD.
  Nicotinamide D-ribonucleotide <=> Nicotinate D-ribonucleotide. Nicotinamide D-ribonucleotide + H2O <=> Nicotinate D-ribonucleotide + Ammonia (R02322, EC 3.5.1.42). Catalysed by nicotinamide-nucleotide amidase: J1N51_07050.
  Deoxycytidine <=> Deoxyuridine. Deoxycytidine + H2O <=> Deoxyuridine + Ammonia (R02485, EC 3.5.4.5). Catalysed by cytidine deaminase: cdd.
  Deoxyuridine <=> dUMP. ATP + Deoxyuridine <=> ADP + dUMP (R02099, EC 2.7.1.21). Catalysed by thymidine kinase: J1N51_01250.
  Deoxyuridine <=> dUMP. dUMP + H2O <=> Deoxyuridine + Orthophosphate (R02102, EC 3.1.3.5, 3.1.3.89). Catalysed by 5'/3'-nucleotidase: surE; 5'-deoxynucleotidase: yfbR; 5'-nucleotidase / UDP-sugar diphosphatase: J1N51_01805.
  Deoxyuridine <=> Uracil. Deoxyuridine + Orthophosphate <=> Uracil + 2-Deoxy-D-ribose 1-phosphate (R02484, EC 2.4.2.1). Catalysed by purine-nucleoside phosphorylase: J1N51_01300.
  (R)-Lactaldehyde <=> Methylglyoxal. (R)-Lactaldehyde + NAD+ <=> Methylglyoxal + NADH + H+ (R02527, EC 1.1.1.79). Catalysed by glyoxylate/hydroxypyruvate reductase: J1N51_01390.
  (R)-S-Lactoylglutathione <=> Methylglyoxal. (R)-S-Lactoylglutathione <=> Glutathione + Methylglyoxal (R02530, EC 4.4.1.5). Catalysed by lactoylglutathione lyase: J1N51_01110.
  beta-D-Fructose 6-phosphate <=> alpha-D-Glucose 6-phosphate. alpha-D-Glucose 6-phosphate <=> beta-D-Fructose 6-phosphate (R02740, EC 5.3.1.9). Catalysed by glucose-6-phosphate isomerase: pgi.
  2-Deoxy-D-ribose 1-phosphate <=> 2-Deoxy-D-ribose 5-phosphate (R02749, EC 5.4.2.7). Catalysed by phosphopentomutase: J1N51_01230.
  2-Deoxy-D-ribose 5-phosphate <=> D-Glyceraldehyde 3-phosphate. 2-Deoxy-D-ribose 5-phosphate <=> D-Glyceraldehyde 3-phosphate + Acetaldehyde (R01066, EC 4.1.2.4). Catalysed by deoxyribose-phosphate aldolase: deoC (J1N51_01295).
  3-Oxoacyl-[acyl-carrier protein] <=> (3R)-3-Hydroxyacyl-[acyl-carrier protein]. (3R)-3-Hydroxyacyl-[acyl-carrier protein] + NADP+ <=> 3-Oxoacyl-[acyl-carrier protein] + NADPH + H+ (R02767, EC 1.1.1.100). Catalysed by 3-oxoacyl-[acyl-carrier protein] reductase: fabG.
  (3R)-3-Hydroxyacyl-[acyl-carrier protein] <=> trans-2,3-Dehydroacyl-[acyl-carrier protein]. (3R)-3-Hydroxyacyl-[acyl-carrier protein] <=> trans-2,3-Dehydroacyl-[acyl-carrier protein] + H2O (R10208, EC 4.2.1.59). Catalysed by 3-hydroxyacyl-[acyl-carrier protein] dehydratase / trans-2-decenoyl-[acyl-carrier protein] isomerase: fabA; 3-hydroxyacyl-[acyl-carrier-protein] dehydratase: fabZ.
  UDP-N-acetylmuramoyl-L-alanine <=> UDP-N-acetylmuramoyl-L-alanyl-D-glutamate. ATP + UDP-N-acetylmuramoyl-L-alanine + D-Glutamate <=> ADP + Orthophosphate + UDP-N-acetylmuramoyl-L-alanyl-D-glutamate (R02783, EC 6.3.2.9). Catalysed by UDP-N-acetylmuramoylalanine--D-glutamate ligase: murD (J1N51_06515).
  UDP-N-acetylmuramoyl-L-alanyl-gamma-D-glutamyl-L-lysine <=> UDPMurNAc(oyl-L-Ala-D-gamma-Glu-L-Lys-D-Ala-D-Ala). ATP + UDP-N-acetylmuramoyl-L-alanyl-gamma-D-glutamyl-L-lysine + D-Alanyl-D-alanine <=> ADP + Orthophosphate + UDPMurNAc(oyl-L-Ala-D-gamma-Glu-L-Lys-D-Ala-D-Ala) (R04573, EC 6.3.2.10). Catalysed by UDP-N-acetylmuramoyl-tripeptide--D-alanyl-D-alanine ligase: J1N51_06525.
  UDPMurNAc(oyl-L-Ala-D-gamma-Glu-L-Lys-D-Ala-D-Ala) <=> MurAc(oyl-L-Ala-D-gamma-Glu-L-Lys-D-Ala-D-Ala)-diphospho-undecaprenol. UDPMurNAc(oyl-L-Ala-D-gamma-Glu-L-Lys-D-Ala-D-Ala) + di-trans,poly-cis-Undecaprenyl phosphate <=> UMP + MurAc(oyl-L-Ala-D-gamma-Glu-L-Lys-D-Ala-D-Ala)-diphospho-undecaprenol (R05629, EC 2.7.8.13). Catalysed by phospho-N-acetylmuramoyl-pentapeptide-transferase: mraY.
  MurAc(oyl-L-Ala-D-gamma-Glu-L-Lys-D-Ala-D-Ala)-diphospho-undecaprenol <=> Undecaprenyl-diphospho-N-acetylmuramoyl-(N-acetylglucosamine)-L-alanyl-gamma-D-glutamyl-L-lysyl-D-alanyl-D-alanine. MurAc(oyl-L-Ala-D-gamma-Glu-L-Lys-D-Ala-D-Ala)-diphospho-undecaprenol + UDP-N-acetyl-alpha-D-glucosamine <=> Undecaprenyl-diphospho-N-acetylmuramoyl-(N-acetylglucosamine)-L-alanyl-gamma-D-glutamyl-L-lysyl-D-alanyl-D-alanine + UDP (R05662, EC 2.4.1.227). Catalysed by UDP-N-acetylglucosamine--N-acetylmuramyl-(pentapeptide) pyrophosphoryl-undecaprenol N-acetylglucosamine transferase: murG.
  XTP <=> Xanthosine 5'-phosphate. XTP + H2O <=> Xanthosine 5'-phosphate + Diphosphate (R02720, EC 3.6.1.66). Catalysed by XTP/dITP diphosphohydrolase: J1N51_04010.
  Pantetheine <=> Pantetheine 4'-phosphate. ATP + Pantetheine <=> ADP + Pantetheine 4'-phosphate (R02971, EC 2.7.1.33). Catalysed by type III pantothenate kinase: J1N51_08545.
  UDP-N-acetylmuramoyl-L-alanine <=> UDP-N-acetylmuramate. ATP + UDP-N-acetylmuramate + L-Alanine <=> ADP + Orthophosphate + UDP-N-acetylmuramoyl-L-alanine (R03193, EC 6.3.2.8). Catalysed by UDP-N-acetylmuramate--alanine ligase: murC (J1N51_06500).
  O-Acetyl-L-homoserine <=> L-Cystathionine. O-Acetyl-L-homoserine + L-Cysteine <=> L-Cystathionine + Acetate (R03217, EC 2.5.1.48). Catalysed by cystathionine gamma-synthase: metB.
  4-Trimethylammoniobutanal <=> 4-Trimethylammoniobutanoate. 4-Trimethylammoniobutanal + NAD+ + H2O <=> 4-Trimethylammoniobutanoate + NADH + H+ (R03283, EC 1.2.1.3). Catalysed by aldehyde dehydrogenase (NAD+): J1N51_07880.
  3'-AMP <=> Adenosine. 3'-AMP + H2O <=> Adenosine + Orthophosphate (R01562, EC 3.1.3.6). Catalysed by 5'/3'-nucleotidase: surE.
  3'-UMP <=> Uridine. 3'-UMP + H2O <=> Uridine + Orthophosphate (R01877, EC 3.1.3.6). Catalysed by 5'/3'-nucleotidase: surE.
  Carbamate <=> Carbamoyl phosphate. ATP + Carbamate <=> ADP + Carbamoyl phosphate (R01395, EC 6.3.5.5). Catalysed by carbamoyl-phosphate synthase large subunit: carB; carbamoyl-phosphate synthase small subunit: carA.
  L-Selenocysteine <=> L-Alanine + Hydrogen selenide. L-Selenocysteine + Reduced acceptor <=> Hydrogen selenide + L-Alanine + Acceptor (R03599, EC 4.4.1.16). Catalysed by cysteine desulfurase / selenocysteine lyase: J1N51_00410, J1N51_10320.
  Linoleate <=> Phosphatidylcholine. Phosphatidylcholine + H2O <=> 1-Acyl-sn-glycero-3-phosphocholine + Linoleate (R07064, EC 3.1.1.4). Catalysed by phospholipase A1/A2: J1N51_03575, J1N51_12590.
  Glutaminyl-tRNA <=> L-Glutamine. ATP + L-Glutamine + tRNA(Gln) <=> AMP + Diphosphate + Glutaminyl-tRNA (R03652, EC 6.1.1.18). Catalysed by glutaminyl-tRNA synthetase: glnS (J1N51_01905).
  Phylloquinone <=> Phylloquinol. Phylloquinone + NADH + H+ <=> Phylloquinol + NAD+ (R03816, EC 1.6.5.2). Catalysed by NAD(P)H dehydrogenase (quinone): J1N51_01020.
  3'-CMP <=> Cytidine. 3'-CMP + H2O <=> Cytidine + Orthophosphate (R02370, EC 3.1.3.6). Catalysed by 5'/3'-nucleotidase: surE.
  3-Hydroxyisovaleryl-CoA <=> 3-Methylcrotonyl-CoA. 3-Hydroxyisovaleryl-CoA <=> 3-Methylcrotonyl-CoA + H2O (R04137, EC 4.2.1.17). Catalysed by 3-hydroxyacyl-CoA dehydrogenase / enoyl-CoA hydratase / 3-hydroxybutyryl-CoA epimerase: fadJ; 3-hydroxyacyl-CoA dehydrogenase / enoyl-CoA hydratase / 3-hydroxybutyryl-CoA epimerase / enoyl-CoA isomerase: fadB.
  (2S,3S)-3-Hydroxy-2-methylbutanoyl-CoA <=> 2-Methylacetoacetyl-CoA. (2S,3S)-3-Hydroxy-2-methylbutanoyl-CoA + NAD+ <=> 2-Methylacetoacetyl-CoA + NADH + H+ (R04203, EC 1.1.1.35). Catalysed by 3-hydroxyacyl-CoA dehydrogenase / enoyl-CoA hydratase / 3-hydroxybutyryl-CoA epimerase: fadJ; 3-hydroxyacyl-CoA dehydrogenase / enoyl-CoA hydratase / 3-hydroxybutyryl-CoA epimerase / enoyl-CoA isomerase: fadB.
  (2S,3S)-3-Hydroxy-2-methylbutanoyl-CoA <=> 2-Methylbut-2-enoyl-CoA. (2S,3S)-3-Hydroxy-2-methylbutanoyl-CoA <=> 2-Methylbut-2-enoyl-CoA + H2O (R04204, EC 4.2.1.17). Catalysed by 3-hydroxyacyl-CoA dehydrogenase / enoyl-CoA hydratase / 3-hydroxybutyryl-CoA epimerase: fadJ; 3-hydroxyacyl-CoA dehydrogenase / enoyl-CoA hydratase / 3-hydroxybutyryl-CoA epimerase / enoyl-CoA isomerase: fadB.
  5-Hydroxyindoleacetaldehyde <=> 5-Hydroxyindoleacetate. 5-Hydroxyindoleacetaldehyde + NAD+ + H2O <=> 5-Hydroxyindoleacetate + H+ + NADH (R04903, EC 1.2.1.3). Catalysed by aldehyde dehydrogenase (NAD+): J1N51_07880.
  L-Selenocysteine <=> L-Selenocystathionine. O-Phosphorylhomoserine + L-Selenocysteine <=> L-Selenocystathionine + Orthophosphate (R04944, EC 2.5.1.48). Catalysed by cystathionine gamma-synthase: metB.
  L-Selenocystathionine <=> Selenohomocysteine. L-Selenocystathionine + H2O <=> Selenohomocysteine + Ammonia + Pyruvate (R04941, EC 4.4.1.13). Catalysed by cysteine-S-conjugate beta-lyase: J1N51_03015.
  Selenohomocysteine <=> L-Selenomethionine. Selenohomocysteine + 5-Methyltetrahydropteroyltri-L-glutamate <=> L-Selenomethionine + Tetrahydropteroyltri-L-glutamate (R09365, EC 2.1.1.13). Catalysed by 5-methyltetrahydrofolate--homocysteine methyltransferase: metH, J1N51_07195.
  L-Selenomethionine <=> Methaneselenol. L-Selenomethionine + H2O <=> Methaneselenol + Ammonia + 2-Oxobutanoate (R04770, EC 4.4.1.11). Catalysed by methionine-gamma-lyase: megL.
  L-Selenomethionine <=> Selenomethionyl-tRNA(Met). ATP + L-Selenomethionine + tRNA(Met) <=> AMP + Diphosphate + Selenomethionyl-tRNA(Met) (R04773, EC 6.1.1.10). Catalysed by methionyl-tRNA synthetase: metG (J1N51_13645).
  L-Selenocysteine <=> L-Selenocystathionine. O-Succinyl-L-homoserine + L-Selenocysteine <=> L-Selenocystathionine + Succinate (R04946, EC 2.5.1.48). Catalysed by cystathionine gamma-synthase: metB.
  Guanosine 3'-phosphate <=> Guanosine. Guanosine 3'-phosphate + H2O <=> Guanosine + Orthophosphate (R02148, EC 3.1.3.6). Catalysed by 5'/3'-nucleotidase: surE.
  trans-3-Chloroacrylic acid <=> trans-3-Chloroallyl aldehyde. trans-3-Chloroallyl aldehyde + H2O <=> trans-3-Chloroacrylic acid + 2 H+ (R05237, EC 1.2.1.3). Catalysed by aldehyde dehydrogenase (NAD+): J1N51_07880.
  trans-3-Chloroallyl aldehyde <=> trans-3-Chloro-2-propene-1-ol. trans-3-Chloro-2-propene-1-ol + NAD+ <=> trans-3-Chloroallyl aldehyde + NADH + H+ (R05233, EC 1.1.1.1). Catalysed by S-(hydroxymethyl)glutathione dehydrogenase / alcohol dehydrogenase: J1N51_12745.
  cis-3-Chloroacrylic acid <=> cis-3-Chloroallyl aldehyde. cis-3-Chloroallyl aldehyde + H2O <=> cis-3-Chloroacrylic acid + 2 H+ (R05238, EC 1.2.1.3). Catalysed by aldehyde dehydrogenase (NAD+): J1N51_07880.
  cis-3-Chloroallyl aldehyde <=> cis-3-Chloro-2-propene-1-ol. cis-3-Chloro-2-propene-1-ol + NAD+ <=> cis-3-Chloroallyl aldehyde + NADH + H+ (R05234, EC 1.1.1.1). Catalysed by S-(hydroxymethyl)glutathione dehydrogenase / alcohol dehydrogenase: J1N51_12745.
  Chloroacetic acid <=> Chloroacetaldehyde. Chloroacetaldehyde + NAD+ + H2O <=> Chloroacetic acid + NADH + H+ (R05286, EC 1.2.1.3). Catalysed by aldehyde dehydrogenase (NAD+): J1N51_07880.
  Reduced riboflavin <=> Riboflavin. Reduced riboflavin + NADP+ <=> Riboflavin + NADPH + H+ (R05707, EC 1.5.1.41). Catalysed by NAD(P)H-flavin reductase: fre.
  1-(1-Alkenyl)-sn-glycero-3-phosphoethanolamine <=> O-1-Alk-1-enyl-2-acyl-sn-glycero-3-phosphoethanolamine. O-1-Alk-1-enyl-2-acyl-sn-glycero-3-phosphoethanolamine + H2O <=> 1-(1-Alkenyl)-sn-glycero-3-phosphoethanolamine + Carboxylate (R07379, EC 3.1.1.4). Catalysed by phospholipase A1/A2: J1N51_03575, J1N51_12590.
  Reduced riboflavin <=> Riboflavin. Reduced riboflavin + NAD+ <=> Riboflavin + NADH + H+ (R09750, EC 1.5.1.41). Catalysed by NAD(P)H-flavin reductase: fre.
  Linamarin <=> Acetone cyanohydrin. Linamarin + H2O <=> Acetone cyanohydrin + beta-D-Glucose (R10040, EC 3.2.1.21). Catalysed by beta-glucosidase: J1N51_08195; beta-glucosidase: J1N51_08205.
  (S)-2-Aminobutanoate <=> 2-Oxobutanoate. (S)-2-Aminobutanoate + 2-Oxoglutarate <=> 2-Oxobutanoate + L-Glutamate (R10991, EC 2.6.1.42). Catalysed by branched-chain amino acid aminotransferase: J1N51_09215.
  (S)-2-Aminobutanoate <=> gamma-L-Glutamyl-L-2-aminobutyrate. ATP + L-Glutamate + (S)-2-Aminobutanoate <=> ADP + Orthophosphate + gamma-L-Glutamyl-L-2-aminobutyrate (R10993, EC 6.3.2.2). Catalysed by glutamate---cysteine ligase: J1N51_06060.
  gamma-L-Glutamyl-L-2-aminobutyrate <=> Ophthalmate. ATP + gamma-L-Glutamyl-L-2-aminobutyrate + Glycine <=> ADP + Orthophosphate + Ophthalmate (R10994, EC 6.3.2.3). Catalysed by glutathione synthase: gshB.
  H. pylori KDO2-lipid IVA <=> Stearoyl-KDO2-lipid IVA. Octadecanoyl-[acyl-carrier protein] + H. pylori KDO2-lipid IVA <=> Stearoyl-KDO2-lipid IVA + Acyl-carrier protein (R12193, EC 2.3.1.-). Catalysed by Kdo2-lipid IVA lauroyltransferase/acyltransferase: lpxL.
  Acyl-[acyl-carrier protein] <=> Acyl phosphate. Acyl-[acyl-carrier protein] + Orthophosphate <=> Acyl phosphate + Acyl-carrier protein (R12240, EC 2.3.1.274). Catalysed by phosphate acyltransferase: plsX (J1N51_00230).
  Daidzin <=> Daidzein. Daidzin + H2O <=> Daidzein + beta-D-Glucose (R13051, EC 3.2.1.21). Catalysed by beta-glucosidase: J1N51_08195; beta-glucosidase: J1N51_08205.
  Acyl-[acyl-carrier protein] + Malonyl-[acyl-carrier protein] <=> 3-Oxoacyl-[acyl-carrier protein] + CO2 + Acyl-carrier protein (R02768, EC 2.3.1.179, 2.3.1.41). Catalysed by 3-oxoacyl-[acyl-carrier-protein] synthase I: fabB; 3-oxoacyl-[acyl-carrier-protein] synthase II: fabF.

Other genes on the map
  ccoN (J1N51_01850): cytochrome-c oxidase, cbb3-type subunit I [K00404; EC 7.1.1.9]
  ccoO (J1N51_01855): cytochrome-c oxidase, cbb3-type subunit II [K00405]
  ccoP (J1N51_01865): cytochrome-c oxidase, cbb3-type subunit III [K00406]
  J1N51_01860: CcoQ/FixQ family Cbb3-type cytochrome c oxidase assembly chaperone [K00407]
  petA (J1N51_12015): ubiquinol-cytochrome c reductase iron-sulfur subunit [K00411; EC 7.1.1.8]
  J1N51_12020: cytochrome bc complex cytochrome b subunit [K00412]
  J1N51_12025: cytochrome c1 [K00413]
  J1N51_10390: fatty acid desaturase [K00507; EC 1.14.19.1]
  J1N51_13710: V/A-type H+/Na+-transporting ATPase subunit G/H [K02107]
  atpB (J1N51_09425): F0F1 ATP synthase subunit A [K02108]
  atpF (J1N51_09435): F0F1 ATP synthase subunit B [K02109]
  atpE (J1N51_09430): F0F1 ATP synthase subunit C [K02110]
  atpA (J1N51_09445): F0F1 ATP synthase subunit alpha [K02111; EC 7.1.2.2, 7.2.2.1]
  atpD (J1N51_09455): F0F1 ATP synthase subunit beta [K02112; EC 7.1.2.2, 7.2.2.1]
  atpH (J1N51_09440): F0F1 ATP synthase subunit delta [K02113]
  atpC (J1N51_06025): F0F1 ATP synthase subunit epsilon [K02114]
  atpC (J1N51_09460): F0F1 ATP synthase subunit epsilon [K02114]
  atpG (J1N51_09450): F0F1 ATP synthase subunit gamma [K02115]
  J1N51_09150: cytochrome c oxidase assembly protein [K02258]
  ctaD (J1N51_09155): cytochrome c oxidase subunit I [K02274; EC 7.1.1.9]
  coxB (J1N51_09160): cytochrome c oxidase subunit II [K02275; EC 7.1.1.9]
  J1N51_09145: cytochrome c oxidase subunit 3 [K02276; EC 7.1.1.9]
  J1N51_06535: peptidoglycan glycosyltransferase FtsI [K03587; EC 3.4.16.4]
  mrcB (J1N51_07320): penicillin-binding protein 1B [K05365; EC 2.4.99.28, 3.4.16.4]
  J1N51_07270: penicillin-binding protein 1A [K05366; EC 2.4.99.28, 3.4.16.4]
  mrdA (J1N51_00140): penicillin-binding protein 2 [K05515; EC 3.4.16.4]
  J1N51_00125: serine hydrolase [K07258; EC 3.4.16.4]
  J1N51_03160: acyl-CoA desaturase [K22769; EC 1.14.19.-]
  J1N51_03165: iron-sulfur cluster-binding domain-containing protein [K22770]

Modules complete in this genome
  Valine/isoleucine biosynthesis, pyruvate => valine / 2-oxobutanoate => isoleucine (M00019)
  Serine biosynthesis, glycerate-3P => serine (M00020)
  Cysteine biosynthesis, serine => cysteine (M00021)
  Shikimate pathway, phosphoenolpyruvate + erythrose-4P => chorismate (M00022)
  Tryptophan biosynthesis, chorismate => tryptophan (M00023)
  Riboflavin biosynthesis, plants and bacteria, GTP => riboflavin/FMN/FAD (M00125)
  Tetrahydrofolate biosynthesis, GTP => THF (M00126)
  Histidine biosynthesis, PRPP => histidine (M00026)
  Ornithine biosynthesis, glutamate => ornithine (M00028)
  De novo purine biosynthesis, PRPP + glutamine => IMP (M00048)
  Adenine ribonucleotide biosynthesis, IMP => ADP,ATP (M00049)
  Guanine ribonucleotide biosynthesis, IMP => GDP,GTP (M00050)
  Pyrimidine ribonucleotide biosynthesis, UMP => UDP/UTP,CDP/CTP (M00052)
  Cytochrome c oxidase, cbb3-type (M00156)
  Deoxyribonucleotide biosynthesis, ADP/GDP/CDP/UDP => dATP/dGTP/dCTP/dUTP (M00053)
  Leucine degradation, leucine => acetoacetate + acetyl-CoA (M00036)
  beta-Oxidation, acyl-CoA synthesis (M00086)
  Polyamine biosynthesis, arginine => agmatine => putrescine => spermidine (M00133)
  CMP-KDO biosynthesis, ribulose-5P => CMP-KDO (M00063)
  Histidine degradation, histidine => N-formiminoglutamate => glutamate (M00045)
  Succinate dehydrogenase, prokaryotes (M00149)
  Citrate cycle, first carbon oxidation, oxaloacetate => 2-oxoglutarate (M00010)
  Citrate cycle, second carbon oxidation, 2-oxoglutarate => oxaloacetate (M00011)
  Glyoxylate cycle (M00012)
  Glycolysis, core module involving three-carbon compounds (M00002)
  Gluconeogenesis, oxaloacetate => fructose-6P (M00003)
  Pentose phosphate pathway (Pentose phosphate cycle) (M00004)
  PRPP biosynthesis, ribose-5P => PRPP (M00005)
  Pentose phosphate pathway, oxidative phase, glucose-6P => ribulose-5P (M00006)
  NAD biosynthesis, aspartate => quinolinate => NAD (M00115)
  Ubiquinone biosynthesis, prokaryotes, chorismate (+ polyprenyl-PP) => ubiquinol (M00117)
  Glutathione biosynthesis, glutamate => glutathione (M00118)
  Pentose phosphate pathway, non-oxidative phase, fructose-6P => ribose-5P (M00007)
  Entner-Doudoroff pathway, glucose-6P => glyceraldehyde-3P + pyruvate (M00008)
  Citrate cycle (TCA cycle, Krebs cycle) (M00009)
  Proline biosynthesis, glutamate => proline (M00015)
  Lysine biosynthesis, succinyl-DAP pathway, aspartate => lysine (M00016)
  Methionine biosynthesis, aspartate => homoserine => methionine (M00017)
  Threonine biosynthesis, aspartate => homoserine => threonine (M00018)
  Coenzyme A biosynthesis, pantothenate => CoA (M00120)
  Heme biosynthesis, plants and bacteria, glutamate => heme (M00121)
  Biotin biosynthesis, pimeloyl-ACP/CoA => biotin (M00123)
  Pyridoxal phosphate biosynthesis, erythrose-4P => pyridoxal-P (M00124)
  Assimilatory sulfate reduction, sulfate => H2S (M00176)
  Cytochrome bc1 complex respiratory unit (M00151)
  Cytochrome c oxidase, prokaryotes (M00155)
  UDP-Glc biosynthesis, Glc => UDP-Glc (M00549)
  Glycine cleavage system (M00621)
  Isoleucine biosynthesis, threonine => 2-oxobutanoate => isoleucine (M00570)
  F-type ATPase, prokaryotes and chloroplasts (M00157)
  Phosphate acetyltransferase-acetate kinase pathway, acetyl-CoA => acetate (M00579)
  Leucine biosynthesis, 2-oxoisovalerate => 2-oxoisocaproate (M00432)
  Fatty acid biosynthesis, initiation (M00082)
  Fatty acid biosynthesis, elongation (M00083)
  CAM (Crassulacean acid metabolism), dark (M00168)
  Pyruvate oxidation, pyruvate => acetyl-CoA (M00307)
  beta-Oxidation (M00087)
  Phosphatidylethanolamine (PE) biosynthesis, PA => PS => PE (M00093)
  Arginine biosynthesis, ornithine => arginine (M00844)
  Siroheme biosynthesis, glutamyl-tRNA => siroheme (M00846)
  Glycogen degradation, glycogen => glucose-6P (M00855)
  Glycogen biosynthesis, glucose-1P => glycogen/starch (M00854)
  Lipoic acid biosynthesis, plants and bacteria, octanoyl-ACP => dihydrolipoyl-E2/H (M00881)
  Proline degradation, proline => glutamate (M00970)
  UDP-GlcNAc biosynthesis, prokaryotes, Fru-6P => UDP-GlcNAc (M00909)
  UDP-MurNAc biosynthesis, Fru-6P => UDP-MurNAc (M00995)
  UDP-GlcA/GalA biosynthesis, UDP-Glc => UDP-GlcA => UDP-GalA (M00999)
  UDP-ManNAcA biosynthesis, UDP-GlcNAc => UDP-ManNAcA (M01014)
  Methylcitrate cycle (M00982)

Related pathways
  Glycolysis / Gluconeogenesis; Citrate cycle (TCA cycle); Pentose phosphate pathway; Pentose and glucuronate interconversions; Fructose and mannose metabolism; Galactose metabolism; Ascorbate and aldarate metabolism; Fatty acid biosynthesis; Fatty acid degradation; Ubiquinone and other terpenoid-quinone biosynthesis; Oxidative phosphorylation; Arginine biosynthesis; Purine metabolism; Pyrimidine metabolism; Alanine, aspartate and glutamate metabolism; Glycine, serine and threonine metabolism; Monobactam biosynthesis; Cysteine and methionine metabolism; Valine, leucine and isoleucine degradation; Valine, leucine and isoleucine biosynthesis; Lysine biosynthesis; Lysine degradation; Arginine and proline metabolism; Carbapenem biosynthesis; Histidine metabolism; Tyrosine metabolism; Phenylalanine metabolism; Benzoate degradation; Tryptophan metabolism; Phenylalanine, tyrosine and tryptophan biosynthesis; Novobiocin biosynthesis; beta-Alanine metabolism; Taurine and hypotaurine metabolism; Selenocompound metabolism; Cyanoamino acid metabolism; D-Amino acid metabolism; Glutathione metabolism; Starch and sucrose metabolism; Amino sugar and nucleotide sugar metabolism; Streptomycin biosynthesis; Lipopolysaccharide biosynthesis; O-Antigen nucleotide sugar biosynthesis; O-Antigen repeat unit biosynthesis; Exopolysaccharide biosynthesis; Peptidoglycan biosynthesis; Teichoic acid biosynthesis; Glycerolipid metabolism; Inositol phosphate metabolism; Glycerophospholipid metabolism; Ether lipid metabolism; alpha-Linolenic acid metabolism; Pyruvate metabolism; Toluene degradation; Chloroalkane and chloroalkene degradation; Naphthalene degradation; Aminobenzoate degradation; Glyoxylate and dicarboxylate metabolism; Propanoate metabolism; Styrene degradation; Butanoate metabolism; C5-Branched dibasic acid metabolism; One carbon pool by folate; Methane metabolism; Carbon fixation by Calvin cycle; Other carbon fixation pathways; Thiamine metabolism; Riboflavin metabolism; Vitamin B6 metabolism; Nicotinate and nicotinamide metabolism; Pantothenate and CoA biosynthesis; Biotin metabolism; Lipoic acid metabolism; Folate biosynthesis; Porphyrin metabolism; Terpenoid backbone biosynthesis; Pinene, camphor and geraniol degradation; Nitrogen metabolism; Sulfur metabolism; Caprolactam degradation; Degradation of flavonoids; Steroid degradation; Biosynthesis of various plant secondary metabolites; Biosynthesis of unsaturated fatty acids
